iYL1228 strain model KP12783: Threonine and Lysine Metabolism
Organism: Klebsiella pneumoniae strain KP12783
17 reactions and 20 genes.

1. Aspartate kinase, EC 2.7.2.4
   L-Aspartate + ATP C10H12N5O13P3 ⇌ 4-Phospho-L-aspartate + ADP C10H12N5O10P2  (cytosol)
   Genes: lysC [KPN_04412] or thrA [KPN_00002] or metL [KPN_04234]

2. Aspartate-semialdehyde dehydrogenase, EC 1.2.1.11
   L-Aspartate 4-semialdehyde + Nicotinamide adenine dinucleotide phosphate + Phosphate ⇌ 4-Phospho-L-aspartate + H+ + Nicotinamide adenine dinucleotide phosphate - reduced  (cytosol)
   Genes: asd [KPN_03799]

3. L-allo-threonine dehydrogenase, EC 1.1.1.381
   L-Allo-threonine + Nicotinamide adenine dinucleotide phosphate ⇌ L-2-Amino-3-oxobutanoate + H+ + Nicotinamide adenine dinucleotide phosphate - reduced  (cytosol)
   Genes: ydfG [KPN_01590]

4. Homoserine dehydrogenase (NADPH), EC 1.1.1.3
   L-Homoserine + Nicotinamide adenine dinucleotide phosphate ⇌ L-Aspartate 4-semialdehyde + H+ + Nicotinamide adenine dinucleotide phosphate - reduced  (cytosol)
   Genes: metL [KPN_04234] or thrA [KPN_00002]

5. Dihydrodipicolinate synthase
   L-Aspartate 4-semialdehyde + Pyruvate → 2,3-Dihydrodipicolinate + 2 H2O + H+  (cytosol)
   Genes: dapA [KPN_02812]

6. Dihydrodipicolinate reductase (NADPH), EC 1.3.1.26
   2,3-Dihydrodipicolinate + H+ + Nicotinamide adenine dinucleotide phosphate - reduced → Nicotinamide adenine dinucleotide phosphate + 2,3,4,5-Tetrahydrodipicolinate  (cytosol)
   Genes: dapB [KPN_00039]

7. Tetrahydrodipicolinate succinylase, EC 2.3.1.117
   H2O + Succinyl-CoA + 2,3,4,5-Tetrahydrodipicolinate → Coenzyme A + N-Succinyl-2-L-amino-6-oxoheptanedioate  (cytosol)
   Genes: dapD [KPN_00179]

8. Succinyldiaminopimelate transaminase, EC 2.6.1.17
   2-Oxoglutarate + N-Succinyl-LL-2,6-diaminoheptanedioate ⇌ L-Glutamate + N-Succinyl-2-L-amino-6-oxoheptanedioate  (cytosol)
   Genes: argD [KPN_03745] or KPN_01493 or argD [KPN_01221]

9. Homoserine kinase, EC 2.7.1.39
   ATP C10H12N5O13P3 + L-Homoserine → ADP C10H12N5O10P2 + H+ + O-Phospho-L-homoserine  (cytosol)
   Genes: thrB [KPN_00003]

10. Threonine synthase, EC 4.2.3.1
   H2O + O-Phospho-L-homoserine → Phosphate + L-Threonine  (cytosol)
   Genes: thrC [KPN_00004]

11. Threonine aldolase, EC 4.1.2.48, 4.1.2.5
   L-Threonine → Acetaldehyde + Glycine  (cytosol)
   Genes: glyA [KPN_02876] or ltaE [KPN_00903]

12. Phospho-L-threonine phosphatase (periplasmic), EC 3.1.3
   H2O + L-Threonine O-3-phosphate → Phosphate + L-Threonine  (periplasm)
   Genes: aphA [KPN_04442]

13. Succinyl-diaminopimelate desuccinylase, EC 3.5.1.18
   H2O + N-Succinyl-LL-2,6-diaminoheptanedioate → LL-2,6-Diaminoheptanedioate + Succinate  (cytosol)
   Genes: dapE [KPN_02805]

14. Diaminopimelate epimerase, EC 5.1.1.7
   LL-2,6-Diaminoheptanedioate ⇌ Meso-2,6-Diaminoheptanedioate  (cytosol)
   Genes: dapF [KPN_04308]

15. Diaminopimelate decarboxylase, EC 4.1.1.20
   Meso-2,6-Diaminoheptanedioate + H+ → CO2 + L-Lysine  (cytosol)
   Genes: lysA [KPN_03252]

16. Lysine decarboxylase, EC 4.1.1.18
   H+ + L-Lysine → 1,5-Diaminopentane + CO2  (cytosol)
   Genes: cadA [KPN_00500] or ldcC [KPN_00199]

17. L-allo-Threonine Aldolase
   L-Allo-threonine → Acetaldehyde + Glycine  (cytosol)
   Genes: ltaE [KPN_00903] or glyA [KPN_02876]